# Cardiolipin Biosynthesis CL(a-13:0/i-24:0/i-18:0/a-17:0) (SMP0049018, PW049926)

Organism: Homo sapiens
Category: Disease

## Description
Cardiolipin (CL) is an important component of the inner mitochondrial membrane where it constitutes about 20% of the total lipid composition. It is essential for the optimal function of numerous enzymes that are involved in mitochondrial energy metabolism. (Wikipedia) Cardiolipin biosynthesis occurs mainly in the mitochondria, but there also exists an alternative synthesis route for CDP-diacylglycerol that takes place in the endoplasmic reticulum. This second route may supplement this pathway. All membrane-localized enzymes are coloured dark green in the image. First, dihydroxyacetone phosphate (or glycerone phosphate) from glycolysis is used by the cytosolic enzyme glycerol-3-phosphate dehydrogenase [NAD(+)] to synthesize sn-glycerol 3-phosphate. Second, the mitochondrial outer membrane enzyme glycerol-3-phosphate acyltransferase esterifies an acyl-group to the sn-1 position of sn-glycerol 3-phosphate to form 1-acyl-sn-glycerol 3-phosphate (lysophosphatidic acid or LPA). Third, the enzyme 1-acyl-sn-glycerol-3-phosphate acyltransferase converts LPA into phosphatidic acid (PA or 1,2-diacyl-sn-glycerol 3-phosphate) by esterifying an acyl-group to the sn-2 position of the glycerol backbone. PA is then transferred to the inner mitochondrial membrane to continue cardiolipin synthesis. Fourth, magnesium-dependent phosphatidate cytidylyltransferase catalyzes the conversion of PA into CDP-diacylglycerol. Fifth, CDP-diacylglycerol--glycerol-3-phosphate 3-phosphatidyltransferase synthesizes phosphatidylglycerophosphate (PGP). Sixth, phosphatidylglycerophosphatase and protein-tyrosine phosphatase dephosphorylates PGP to form phosphatidylglycerol (PG). Last, cardiolipin synthase catalyzes the synthesis of cardiolipin by transferring a phosphatidyl group from a second CDP-diacylglycerol to PG. It requires a divalent metal cation cofactor. Newly synthesized cardiolipins undergo remodeling, a process carried out by the enzyme tafazzin. A mutated tafazzin gene disrupts this post-synthetic remodeling and causes Barth syndrome (BTHS), an X-linked human disease (PMID: 16973164). BTHS patients seem to lack acyl specificity and consequently, many potential cardiolipin species can exist (PMID: 16226238).

## Reactions and transport
1. NADH + Dihydroxyacetone phosphate + Hydrogen Ion => NAD + Glycerol 3-phosphate; catalysed by Glycerol-3-phosphate dehydrogenase [NAD(+)], cytoplasmic (GPD1)
2. Anteisotridecanoyl-CoA + Glycerol 3-phosphate => Coenzyme A + LPA(a-13:0/0:0); catalysed by Glycerol-3-phosphate acyltransferase 1, mitochondrial (GPAM)
3. Isotetracosanoyl-CoA + LPA(a-13:0/0:0) => Coenzyme A + PA(a-13:0/i-24:0); catalysed by 1-acyl-sn-glycerol-3-phosphate acyltransferase epsilon (AGPAT5)
4. PA(a-13:0/i-24:0) + Cytidine triphosphate => CDP-DG(a-13:0/i-24:0) + Pyrophosphate; catalysed by Phosphatidate cytidylyltransferase 2 (CDS2); EC 2.7.7.41
5. CDP-DG(a-13:0/i-24:0) + Glycerol 3-phosphate => Cytidine monophosphate + PGP(a-13:0/i-24:0); catalysed by CDP-diacylglycerol--glycerol-3-phosphate 3-phosphatidyltransferase, mitochondrial (PGS1); EC 2.7.8.5
6. Water + PGP(a-13:0/i-24:0) => PG(a-13:0/i-24:0) + Phosphate; catalysed by Phosphatidylglycerophosphatase and protein-tyrosine phosphatase 1 (PTPMT1)
7. CDP-DG(i-18:0/a-17:0) + PG(a-13:0/i-24:0) => Cytidine monophosphate + CL(a-13:0/i-24:0/i-18:0/a-17:0); catalysed by Cardiolipin synthase (CRLS1)

## Linked pathways
Glycolysis via Dihydroxyacetone phosphate

## Proteins
Phosphatidate cytidylyltransferase 2 (CDS2, O95674); Cardiolipin synthase (CRLS1, Q9UJA2); CDP-diacylglycerol--glycerol-3-phosphate 3-phosphatidyltransferase, mitochondrial (PGS1, Q32NB8); Glycerol-3-phosphate acyltransferase 1, mitochondrial (GPAM, Q9HCL2); Glycerol-3-phosphate dehydrogenase [NAD(+)], cytoplasmic (GPD1, P21695); Phosphatidylglycerophosphatase and protein-tyrosine phosphatase 1 (PTPMT1, Q8WUK0); 1-acyl-sn-glycerol-3-phosphate acyltransferase epsilon (AGPAT5, Q9NUQ2)

## Metabolites
Anteisotridecanoyl-CoA; CDP-DG(a-13:0/i-24:0); CDP-DG(i-18:0/a-17:0); CL(a-13:0/i-24:0/i-18:0/a-17:0); Coenzyme A; Cytidine monophosphate; Cytidine triphosphate; Dihydroxyacetone phosphate; Glycerol 3-phosphate; Hydrogen Ion; Isotetracosanoyl-CoA; LPA(a-13:0/0:0); NAD; NADH; PA(a-13:0/i-24:0); PG(a-13:0/i-24:0); PGP(a-13:0/i-24:0); Phosphate; Pyrophosphate; Water

## References
PMID 16678169, PMID 21173190, PMID 22409430, PMID 18238778, PMID 16460752, PMID 24549054, PMID 7772607, PMID 14702039, PMID 17974005